KBase model GCF_000090965.1: Peptidoglycan biosynthesis
Organism: Buchnera aphidicola BCc
3 reactions.
The model file names no subsystems; reactions are grouped by the subsystem or pathway that their identifiers have in BiGG, VMH, KEGG or MetaCyc, so a group may be only a fragment of its pathway.

- H2O + Bactoprenyl diphosphate -> Phosphate + 2 H+ + Undecaprenylphosphate in the cytosol. Undecaprenyl-diphosphate phosphohydrolase (EC 3.6.1.27), no gene assigned.
- Undecaprenylphosphate + UDP-N-acetylmuramoyl-L-alanyl-D-glutamyl-6-carboxy-L-lysyl-D-alanyl- D-alanine -> UMP + Undecaprenyl-diphospho-N-acetylmuramoyl-L-alanyl-D-glutamyl-meso-2-6-diaminopimeloyl-D-alanyl-D-alanine in the cytosol. UDP-N-acetylmuramoyl-L-alanyl-gamma-D-glutamyl-meso-2,6-diaminopimeloyl-D-alanyl-D-alanine:undecaprenyl-phosphate phospho-N-acetylmuramoyl-pentapeptide-transferase (EC 2.7.8.13), no gene assigned.
- UDP-N-acetylglucosamine + Undecaprenyl-diphospho-N-acetylmuramoyl-L-alanyl-D-glutamyl-meso-2-6-diaminopimeloyl-D-alanyl-D-alanine -> UDP + Undecaprenyl-diphospho-N-acetylmuramoyl--N-acetylglucosamine-L-ala-D-glu-meso-2-6-diaminopimeloyl-D-ala-D-ala in the cytosol. UDP-N-acetyl-D-glucosamine:undecaprenyl-diphospho-N-acetylmuramoyl-L-alanyl-gamma-D-glutamyl-meso-2,6-diaminopimeloyl-D-alanyl-D-alanine 4-beta-N-acetylglucosaminlytransferase (EC 2.4.1.227), no gene assigned.